A KEGG organism pathway
Organism: Dokdonia donghaensis (Prokaryotes > Bacteria > Bacteroidota > Dokdonia) (part 1 of 6)
The steps and any description are KEGG's general ones. This genome's genes are matched to them by orthology.

[Reaction sequence 1]
1. Acetyl-[acyl-carrier protein] + Malonyl-[acyl-carrier protein] <=> Acetoacetyl-[acp]. Acetyl-[acyl-carrier protein] + Malonyl-[acyl-carrier protein] <=> Acetoacetyl-[acp] + CO2 + Acyl-carrier protein (R04355, EC 2.3.1.179). Catalysed by 3-oxoacyl-[acyl-carrier-protein] synthase II: fabF_2 (I597_0575), fabF_3 (I597_1948).
2. Acetoacetyl-[acp] <=> (3R)-3-Hydroxybutanoyl-[acyl-carrier protein]. (3R)-3-Hydroxybutanoyl-[acyl-carrier protein] + NADP+ <=> Acetoacetyl-[acp] + NADPH + H+ (R04533, EC 1.1.1.100). Catalysed by 3-oxoacyl-[acyl-carrier protein] reductase: gno_2 (I597_1375), linC (I597_1655), fabG_2 (I597_1988).
3. (3R)-3-Hydroxybutanoyl-[acyl-carrier protein] <=> But-2-enoyl-[acyl-carrier protein]. (3R)-3-Hydroxybutanoyl-[acyl-carrier protein] <=> But-2-enoyl-[acyl-carrier protein] + H2O (R04428, EC 4.2.1.59). Catalysed by 3-hydroxyacyl-[acyl-carrier-protein] dehydratase: fabZ (I597_1947); UDP-3-O-[3-hydroxymyristoyl] N-acetylglucosamine deacetylase / 3-hydroxyacyl-[acyl-carrier-protein] dehydratase: lpxC (I597_1981).
4. But-2-enoyl-[acyl-carrier protein] <=> Butyryl-[acp]. Butyryl-[acp] + NAD+ <=> But-2-enoyl-[acyl-carrier protein] + NADH + H+ (R04429, EC 1.3.1.9). Catalysed by enoyl-[acyl-carrier protein] reductase I: fabI (I597_2744); enoyl-[acyl-carrier protein] reductase II: I597_2391. Alternatively: Butyryl-[acp] + NADP+ <=> But-2-enoyl-[acyl-carrier protein] + NADPH + H+ (R04430, EC 1.3.1.10, 1.3.1.104). Catalysed by enoyl-[acyl-carrier protein] reductase I: fabI; enoyl-[acyl-carrier protein] reductase III: fabL (I597_1946).
5. Butyryl-[acp] + Malonyl-[acyl-carrier protein] <=> 3-Oxohexanoyl-[acp]. Butyryl-[acp] + Malonyl-[acyl-carrier protein] <=> 3-Oxohexanoyl-[acp] + CO2 + Acyl-carrier protein (R04952, EC 2.3.1.179). Catalysed by 3-oxoacyl-[acyl-carrier-protein] synthase II: fabF_2, fabF_3.
6. 3-Oxohexanoyl-[acp] <=> (3R)-3-Hydroxyhexanoyl-[acyl-carrier protein]. (3R)-3-Hydroxyhexanoyl-[acyl-carrier protein] + NADP+ <=> 3-Oxohexanoyl-[acp] + NADPH + H+ (R04953, EC 1.1.1.100). Catalysed by 3-oxoacyl-[acyl-carrier protein] reductase: gno_2, linC, fabG_2.
7. (3R)-3-Hydroxyhexanoyl-[acyl-carrier protein] <=> trans-Hex-2-enoyl-[acp]. (3R)-3-Hydroxyhexanoyl-[acyl-carrier protein] <=> trans-Hex-2-enoyl-[acp] + H2O (R04954, EC 4.2.1.59). Catalysed by 3-hydroxyacyl-[acyl-carrier-protein] dehydratase: fabZ; UDP-3-O-[3-hydroxymyristoyl] N-acetylglucosamine deacetylase / 3-hydroxyacyl-[acyl-carrier-protein] dehydratase: lpxC.
8. trans-Hex-2-enoyl-[acp] <=> Hexanoyl-[acp]. Hexanoyl-[acp] + NAD+ <=> trans-Hex-2-enoyl-[acp] + NADH + H+ (R04955, EC 1.3.1.9). Catalysed by enoyl-[acyl-carrier protein] reductase I: fabI; enoyl-[acyl-carrier protein] reductase II: I597_2391. Alternatively: Hexanoyl-[acp] + NADP+ <=> trans-Hex-2-enoyl-[acp] + NADPH + H+ (R04956, EC 1.3.1.10, 1.3.1.104). Catalysed by enoyl-[acyl-carrier protein] reductase I: fabI; enoyl-[acyl-carrier protein] reductase III: fabL.
9. Hexanoyl-[acp] + Malonyl-[acyl-carrier protein] <=> 3-Oxooctanoyl-[acp]. Hexanoyl-[acp] + Malonyl-[acyl-carrier protein] <=> 3-Oxooctanoyl-[acp] + CO2 + Acyl-carrier protein (R04957, EC 2.3.1.179). Catalysed by 3-oxoacyl-[acyl-carrier-protein] synthase II: fabF_2, fabF_3.
10. 3-Oxooctanoyl-[acp] <=> (3R)-3-Hydroxyoctanoyl-[acyl-carrier protein]. (3R)-3-Hydroxyoctanoyl-[acyl-carrier protein] + NADP+ <=> 3-Oxooctanoyl-[acp] + NADPH + H+ (R04536, EC 1.1.1.100). Catalysed by 3-oxoacyl-[acyl-carrier protein] reductase: gno_2, linC, fabG_2.
11. (3R)-3-Hydroxyoctanoyl-[acyl-carrier protein] <=> trans-Oct-2-enoyl-[acp]. (3R)-3-Hydroxyoctanoyl-[acyl-carrier protein] <=> trans-Oct-2-enoyl-[acp] + H2O (R04537, EC 4.2.1.59). Catalysed by 3-hydroxyacyl-[acyl-carrier-protein] dehydratase: fabZ; UDP-3-O-[3-hydroxymyristoyl] N-acetylglucosamine deacetylase / 3-hydroxyacyl-[acyl-carrier-protein] dehydratase: lpxC.
12. trans-Oct-2-enoyl-[acp] <=> Octanoyl-[acp]. Octanoyl-[acp] + NAD+ <=> trans-Oct-2-enoyl-[acp] + NADH + H+ (R04958, EC 1.3.1.9). Catalysed by enoyl-[acyl-carrier protein] reductase I: fabI; enoyl-[acyl-carrier protein] reductase II: I597_2391. Alternatively: Octanoyl-[acp] + NADP+ <=> trans-Oct-2-enoyl-[acp] + NADPH + H+ (R04959, EC 1.3.1.10, 1.3.1.104). Catalysed by enoyl-[acyl-carrier protein] reductase I: fabI; enoyl-[acyl-carrier protein] reductase III: fabL.
13. Octanoyl-[acp] + Malonyl-[acyl-carrier protein] <=> 3-Oxodecanoyl-[acp]. Octanoyl-[acp] + Malonyl-[acyl-carrier protein] <=> 3-Oxodecanoyl-[acp] + CO2 + Acyl-carrier protein (R04960, EC 2.3.1.179). Catalysed by 3-oxoacyl-[acyl-carrier-protein] synthase II: fabF_2, fabF_3.
14. 3-Oxodecanoyl-[acp] <=> (3R)-3-Hydroxydecanoyl-[acyl-carrier protein]. (3R)-3-Hydroxydecanoyl-[acyl-carrier protein] + NADP+ <=> 3-Oxodecanoyl-[acp] + NADPH (R04534, EC 1.1.1.100). Catalysed by 3-oxoacyl-[acyl-carrier protein] reductase: gno_2, linC, fabG_2.
15. (3R)-3-Hydroxydecanoyl-[acyl-carrier protein] <=> trans-Dec-2-enoyl-[acp]. (3R)-3-Hydroxydecanoyl-[acyl-carrier protein] <=> trans-Dec-2-enoyl-[acp] + H2O (R04535, EC 4.2.1.59). Catalysed by 3-hydroxyacyl-[acyl-carrier-protein] dehydratase: fabZ; UDP-3-O-[3-hydroxymyristoyl] N-acetylglucosamine deacetylase / 3-hydroxyacyl-[acyl-carrier-protein] dehydratase: lpxC.
16. trans-Dec-2-enoyl-[acp] <=> Decanoyl-[acp]. Decanoyl-[acp] + NAD+ <=> trans-Dec-2-enoyl-[acp] + NADH + H+ (R04961, EC 1.3.1.9). Catalysed by enoyl-[acyl-carrier protein] reductase I: fabI; enoyl-[acyl-carrier protein] reductase II: I597_2391. Alternatively: Decanoyl-[acp] + NADP+ <=> trans-Dec-2-enoyl-[acp] + NADPH + H+ (R04962, EC 1.3.1.10, 1.3.1.104). Catalysed by enoyl-[acyl-carrier protein] reductase I: fabI; enoyl-[acyl-carrier protein] reductase III: fabL.
17. Decanoyl-[acp] + Malonyl-[acyl-carrier protein] <=> 3-Oxododecanoyl-[acp]. Decanoyl-[acp] + Malonyl-[acyl-carrier protein] <=> 3-Oxododecanoyl-[acp] + CO2 + Acyl-carrier protein (R04963, EC 2.3.1.179). Catalysed by 3-oxoacyl-[acyl-carrier-protein] synthase II: fabF_2, fabF_3.
18. 3-Oxododecanoyl-[acp] <=> (3R)-3-Hydroxydodecanoyl-[acyl-carrier protein]. (3R)-3-Hydroxydodecanoyl-[acyl-carrier protein] + NADP+ <=> 3-Oxododecanoyl-[acp] + NADPH + H+ (R04964, EC 1.1.1.100). Catalysed by 3-oxoacyl-[acyl-carrier protein] reductase: gno_2, linC, fabG_2.
19. (3R)-3-Hydroxydodecanoyl-[acyl-carrier protein] <=> trans-Dodec-2-enoyl-[acp]. (3R)-3-Hydroxydodecanoyl-[acyl-carrier protein] <=> trans-Dodec-2-enoyl-[acp] + H2O (R04965, EC 4.2.1.59). Catalysed by 3-hydroxyacyl-[acyl-carrier-protein] dehydratase: fabZ; UDP-3-O-[3-hydroxymyristoyl] N-acetylglucosamine deacetylase / 3-hydroxyacyl-[acyl-carrier-protein] dehydratase: lpxC.
20. trans-Dodec-2-enoyl-[acp] <=> Dodecanoyl-[acyl-carrier protein]. Dodecanoyl-[acyl-carrier protein] + NAD+ <=> trans-Dodec-2-enoyl-[acp] + NADH + H+ (R04724, EC 1.3.1.9). Catalysed by enoyl-[acyl-carrier protein] reductase I: fabI; enoyl-[acyl-carrier protein] reductase II: I597_2391. Alternatively: Dodecanoyl-[acyl-carrier protein] + NADP+ <=> trans-Dodec-2-enoyl-[acp] + NADPH + H+ (R04725, EC 1.3.1.10, 1.3.1.104). Catalysed by enoyl-[acyl-carrier protein] reductase I: fabI; enoyl-[acyl-carrier protein] reductase III: fabL.
21. Dodecanoyl-[acyl-carrier protein] + Malonyl-[acyl-carrier protein] <=> 3-Oxotetradecanoyl-[acp]. Dodecanoyl-[acyl-carrier protein] + Malonyl-[acyl-carrier protein] <=> 3-Oxotetradecanoyl-[acp] + CO2 + Acyl-carrier protein (R04726, EC 2.3.1.179). Catalysed by 3-oxoacyl-[acyl-carrier-protein] synthase II: fabF_2, fabF_3.
22. 3-Oxotetradecanoyl-[acp] <=> (3R)-3-Hydroxytetradecanoyl-[acyl-carrier protein]. (3R)-3-Hydroxytetradecanoyl-[acyl-carrier protein] + NADP+ <=> 3-Oxotetradecanoyl-[acp] + NADPH + H+ (R04566, EC 1.1.1.100). Catalysed by 3-oxoacyl-[acyl-carrier protein] reductase: gno_2, linC, fabG_2.
23. (3R)-3-Hydroxytetradecanoyl-[acyl-carrier protein] <=> trans-Tetradec-2-enoyl-[acp]. (3R)-3-Hydroxytetradecanoyl-[acyl-carrier protein] <=> trans-Tetradec-2-enoyl-[acp] + H2O (R04568, EC 4.2.1.59). Catalysed by 3-hydroxyacyl-[acyl-carrier-protein] dehydratase: fabZ; UDP-3-O-[3-hydroxymyristoyl] N-acetylglucosamine deacetylase / 3-hydroxyacyl-[acyl-carrier-protein] dehydratase: lpxC.
24. trans-Tetradec-2-enoyl-[acp] <=> Tetradecanoyl-[acp]. Tetradecanoyl-[acp] + NAD+ <=> trans-Tetradec-2-enoyl-[acp] + NADH + H+ (R04966, EC 1.3.1.9). Catalysed by enoyl-[acyl-carrier protein] reductase I: fabI; enoyl-[acyl-carrier protein] reductase II: I597_2391. Alternatively: Tetradecanoyl-[acp] + NADP+ <=> trans-Tetradec-2-enoyl-[acp] + NADPH + H+ (R04967, EC 1.3.1.10, 1.3.1.104). Catalysed by enoyl-[acyl-carrier protein] reductase I: fabI; enoyl-[acyl-carrier protein] reductase III: fabL.
25. Tetradecanoyl-[acp] + Malonyl-[acyl-carrier protein] <=> 3-Oxohexadecanoyl-[acp]. Tetradecanoyl-[acp] + Malonyl-[acyl-carrier protein] <=> 3-Oxohexadecanoyl-[acp] + CO2 + Acyl-carrier protein (R04968, EC 2.3.1.179). Catalysed by 3-oxoacyl-[acyl-carrier-protein] synthase II: fabF_2, fabF_3.
26. 3-Oxohexadecanoyl-[acp] <=> (3R)-3-Hydroxypalmitoyl-[acyl-carrier protein]. (3R)-3-Hydroxypalmitoyl-[acyl-carrier protein] + NADP+ <=> 3-Oxohexadecanoyl-[acp] + NADPH + H+ (R04543, EC 1.1.1.100). Catalysed by 3-oxoacyl-[acyl-carrier protein] reductase: gno_2, linC, fabG_2.
27. (3R)-3-Hydroxypalmitoyl-[acyl-carrier protein] <=> trans-Hexadec-2-enoyl-[acp]. (3R)-3-Hydroxypalmitoyl-[acyl-carrier protein] <=> trans-Hexadec-2-enoyl-[acp] + H2O (R04544, EC 4.2.1.59). Catalysed by 3-hydroxyacyl-[acyl-carrier-protein] dehydratase: fabZ; UDP-3-O-[3-hydroxymyristoyl] N-acetylglucosamine deacetylase / 3-hydroxyacyl-[acyl-carrier-protein] dehydratase: lpxC.
28. trans-Hexadec-2-enoyl-[acp] <=> Hexadecanoyl-[acp]. Hexadecanoyl-[acp] + NAD+ <=> trans-Hexadec-2-enoyl-[acp] + NADH + H+ (R04969, EC 1.3.1.9). Catalysed by enoyl-[acyl-carrier protein] reductase I: fabI; enoyl-[acyl-carrier protein] reductase II: I597_2391. Alternatively: Hexadecanoyl-[acp] + NADP+ <=> trans-Hexadec-2-enoyl-[acp] + NADPH + H+ (R04970, EC 1.3.1.10, 1.3.1.104). Catalysed by enoyl-[acyl-carrier protein] reductase I: fabI; enoyl-[acyl-carrier protein] reductase III: fabL.

[Reaction sequence 2]
1. Acetyl-CoA + Oxaloacetate <=> Citrate. Citrate + CoA <=> Acetyl-CoA + H2O + Oxaloacetate (R00351, EC 2.3.3.1). Catalysed by citrate synthase: gltA2 (I597_1293).
2. Citrate <=> Isocitrate. Citrate <=> cis-Aconitate + H2O (R01325, EC 4.2.1.3). Catalysed by aconitate hydratase A / 2-methylisocitrate dehydratase: acn (I597_2293). Then: Isocitrate <=> cis-Aconitate + H2O (R01900, EC 4.2.1.3). Catalysed by aconitate hydratase A / 2-methylisocitrate dehydratase: acn. Alternatively: Citrate <=> Isocitrate (R01324, EC 4.2.1.3). Catalysed by aconitate hydratase A / 2-methylisocitrate dehydratase: acn.
3. Isocitrate <=> 2-Oxoglutarate. Isocitrate + NADP+ <=> Oxalosuccinate + NADPH + H+ (R01899, EC 1.1.1.42). Catalysed by isocitrate dehydrogenase: icd2 (I597_1627). Then: Oxalosuccinate <=> 2-Oxoglutarate + CO2 (R00268, EC 1.1.1.42). Catalysed by isocitrate dehydrogenase: icd2. Alternatively: Isocitrate + NADP+ <=> 2-Oxoglutarate + CO2 + NADPH + H+ (R00267, EC 1.1.1.42). Catalysed by isocitrate dehydrogenase: icd2.
4. 2-Oxoglutarate + Enzyme N6-(lipoyl)lysine => [Dihydrolipoyllysine-residue succinyltransferase] S-succinyldihydrolipoyllysine. 2-Oxoglutarate + Thiamin diphosphate <=> 3-Carboxy-1-hydroxypropyl-ThPP + CO2 (R00621, EC 1.2.4.2). Catalysed by 2-oxoglutarate dehydrogenase E1 component: sucA (I597_0328). Then: 3-Carboxy-1-hydroxypropyl-ThPP + Enzyme N6-(lipoyl)lysine <=> [Dihydrolipoyllysine-residue succinyltransferase] S-succinyldihydrolipoyllysine + Thiamin diphosphate (R03316, EC 1.2.4.2). Catalysed by 2-oxoglutarate dehydrogenase E1 component: sucA. Alternatively: 2-Oxoglutarate + Enzyme N6-(lipoyl)lysine <=> [Dihydrolipoyllysine-residue succinyltransferase] S-succinyldihydrolipoyllysine + CO2 (R01700, EC 1.2.4.2). Catalysed by 2-oxoglutarate dehydrogenase E1 component: sucA.
5. [Dihydrolipoyllysine-residue succinyltransferase] S-succinyldihydrolipoyllysine => Succinyl-CoA + Enzyme N6-(dihydrolipoyl)lysine. Succinyl-CoA + Enzyme N6-(dihydrolipoyl)lysine <=> CoA + [Dihydrolipoyllysine-residue succinyltransferase] S-succinyldihydrolipoyllysine (R02570, EC 2.3.1.61). Catalysed by 2-oxoglutarate dehydrogenase E2 component (dihydrolipoamide succinyltransferase): sucB (I597_0327), aceF (I597_1119), odhB (I597_2728).
6. Enzyme N6-(dihydrolipoyl)lysine <=> Enzyme N6-(lipoyl)lysine. Enzyme N6-(dihydrolipoyl)lysine + NAD+ <=> Enzyme N6-(lipoyl)lysine + NADH + H+ (R07618, EC 1.8.1.4). Catalysed by dihydrolipoyl dehydrogenase: lpd3 (I597_1660), lpdC (I597_2630).
7. Succinyl-CoA <=> Succinate. ATP + Succinate + CoA <=> ADP + Orthophosphate + Succinyl-CoA (R00405, EC 6.2.1.5). Catalysed by succinyl-CoA synthetase alpha subunit: sucD (I597_1986); succinyl-CoA synthetase beta subunit: sucC (I597_1540).
8. Succinate <=> Fumarate. Quinone + Succinate <=> Hydroquinone + Fumarate (R02164, EC 1.3.5.1). Catalysed by succinate dehydrogenase flavoprotein subunit: frdA (I597_1003); succinate dehydrogenase iron-sulfur subunit: frdB (I597_1004); succinate dehydrogenase cytochrome b subunit: I597_1002.
9. Fumarate <=> (S)-Malate. (S)-Malate <=> Fumarate + H2O (R01082, EC 4.2.1.2). Catalysed by fumarate hydratase, class II: fumC (I597_1803).
10. (S)-Malate <=> Oxaloacetate. (S)-Malate + NAD+ <=> Oxaloacetate + NADH + H+ (R00342, EC 1.1.1.37). Catalysed by malate dehydrogenase: mdh (I597_1388). Alternatively: (S)-Malate + Quinone <=> Oxaloacetate + Hydroquinone (R00361, EC 1.1.5.4). Catalysed by malate dehydrogenase (quinone): mqo1 (I597_2131).

[Reaction sequence 3]
1. 5-Phospho-alpha-D-ribose 1-diphosphate + L-Glutamine <=> 5-Phosphoribosylamine. 5-Phosphoribosylamine + Diphosphate + L-Glutamate <=> L-Glutamine + 5-Phospho-alpha-D-ribose 1-diphosphate + H2O (R01072, EC 2.4.2.14). Catalysed by amidophosphoribosyltransferase: purF (I597_0585).
2. 5-Phosphoribosylamine <=> 5'-Phosphoribosylglycinamide. ATP + 5-Phosphoribosylamine + Glycine <=> ADP + Orthophosphate + 5'-Phosphoribosylglycinamide (R04144, EC 6.3.4.13). Catalysed by phosphoribosylamine---glycine ligase: purD (I597_0655).
3. 5'-Phosphoribosylglycinamide <=> 5'-Phosphoribosyl-N-formylglycinamide. 10-Formyltetrahydrofolate + 5'-Phosphoribosylglycinamide <=> Tetrahydrofolate + 5'-Phosphoribosyl-N-formylglycinamide (R04325, EC 2.1.2.2). Catalysed by phosphoribosylglycinamide formyltransferase 1: purN (I597_0577). Alternatively: Formate + ATP + 5'-Phosphoribosylglycinamide <=> ADP + Orthophosphate + 5'-Phosphoribosyl-N-formylglycinamide (R06974, EC 6.3.1.21). Catalysed by phosphoribosylglycinamide formyltransferase 2: purT (I597_1298).
4. 5'-Phosphoribosyl-N-formylglycinamide <=> 2-(Formamido)-N1-(5'-phosphoribosyl)acetamidine. ATP + 5'-Phosphoribosyl-N-formylglycinamide + L-Glutamine + H2O <=> ADP + Orthophosphate + 2-(Formamido)-N1-(5'-phosphoribosyl)acetamidine + L-Glutamate (R04463, EC 6.3.5.3). Catalysed by phosphoribosylformylglycinamidine synthase: purL (I597_2102).
5. 2-(Formamido)-N1-(5'-phosphoribosyl)acetamidine <=> Aminoimidazole ribotide. ATP + 2-(Formamido)-N1-(5'-phosphoribosyl)acetamidine <=> ADP + Orthophosphate + Aminoimidazole ribotide (R04208, EC 6.3.3.1). Catalysed by phosphoribosylformylglycinamidine cyclo-ligase: purM (I597_2479).
6. Aminoimidazole ribotide <=> 5-Carboxyamino-1-(5-phospho-D-ribosyl)imidazole. ATP + Aminoimidazole ribotide + HCO3- <=> ADP + Orthophosphate + 5-Carboxyamino-1-(5-phospho-D-ribosyl)imidazole (R07404, EC 6.3.4.18). Catalysed by 5-(carboxyamino)imidazole ribonucleotide synthase: purK (I597_1219).
7. 5-Carboxyamino-1-(5-phospho-D-ribosyl)imidazole <=> 1-(5-Phospho-D-ribosyl)-5-amino-4-imidazolecarboxylate (R07405, EC 5.4.99.18). Catalysed by 5-(carboxyamino)imidazole ribonucleotide mutase: purE (I597_1218).
8. 1-(5-Phospho-D-ribosyl)-5-amino-4-imidazolecarboxylate <=> 1-(5'-Phosphoribosyl)-5-amino-4-(N-succinocarboxamide)-imidazole. ATP + 1-(5-Phospho-D-ribosyl)-5-amino-4-imidazolecarboxylate + L-Aspartate <=> ADP + Orthophosphate + 1-(5'-Phosphoribosyl)-5-amino-4-(N-succinocarboxamide)-imidazole (R04591, EC 6.3.2.6). Catalysed by phosphoribosylaminoimidazole-succinocarboxamide synthase: purC (I597_2672).
9. 1-(5'-Phosphoribosyl)-5-amino-4-(N-succinocarboxamide)-imidazole <=> 1-(5'-Phosphoribosyl)-5-amino-4-imidazolecarboxamide. 1-(5'-Phosphoribosyl)-5-amino-4-(N-succinocarboxamide)-imidazole <=> Fumarate + 1-(5'-Phosphoribosyl)-5-amino-4-imidazolecarboxamide (R04559, EC 4.3.2.2). Catalysed by adenylosuccinate lyase: purB (I597_1910).
10. 1-(5'-Phosphoribosyl)-5-amino-4-imidazolecarboxamide <=> 1-(5'-Phosphoribosyl)-5-formamido-4-imidazolecarboxamide. 10-Formyltetrahydrofolate + 1-(5'-Phosphoribosyl)-5-amino-4-imidazolecarboxamide <=> Tetrahydrofolate + 1-(5'-Phosphoribosyl)-5-formamido-4-imidazolecarboxamide (R04560, EC 2.1.2.3). Catalysed by phosphoribosylaminoimidazolecarboxamide formyltransferase / IMP cyclohydrolase: purH (I597_0045).
11. 1-(5'-Phosphoribosyl)-5-formamido-4-imidazolecarboxamide <=> IMP. IMP + H2O <=> 1-(5'-Phosphoribosyl)-5-formamido-4-imidazolecarboxamide (R01127, EC 3.5.4.10). Catalysed by phosphoribosylaminoimidazolecarboxamide formyltransferase / IMP cyclohydrolase: purH.

[Reaction sequence 4]
1. beta-D-Glucose 6-phosphate <=> D-Glucono-1,5-lactone 6-phosphate. beta-D-Glucose 6-phosphate + NADP+ <=> D-Glucono-1,5-lactone 6-phosphate + NADPH + H+ (R02736, EC 1.1.1.363, 1.1.1.49). Catalysed by glucose-6-phosphate 1-dehydrogenase: zwf (I597_1648). Alternatively: beta-D-Glucose 6-phosphate + NAD+ <=> D-Glucono-1,5-lactone 6-phosphate + NADH + H+ (R10907, EC 1.1.1.363). Catalysed by glucose-6-phosphate 1-dehydrogenase: zwf.
2. D-Glucono-1,5-lactone 6-phosphate <=> 6-Phospho-D-gluconate. D-Glucono-1,5-lactone 6-phosphate + H2O <=> 6-Phospho-D-gluconate (R02035, EC 3.1.1.31). Catalysed by 6-phosphogluconolactonase: pgl (I597_1649).
3. 6-Phospho-D-gluconate <=> D-Ribulose 5-phosphate. 6-Phospho-D-gluconate + NADP+ <=> D-Ribulose 5-phosphate + CO2 + NADPH + H+ (R01528, EC 1.1.1.44). Catalysed by 6-phosphogluconate dehydrogenase: gndA (I597_1647). Alternatively: 6-Phospho-D-gluconate + NAD+ <=> D-Ribulose 5-phosphate + CO2 + NADH + H+ (R10221, EC 1.1.1.343). Catalysed by 6-phosphogluconate dehydrogenase: gndA.
4. D-Ribulose 5-phosphate <=> D-Xylulose 5-phosphate (R01529, EC 5.1.3.1). Catalysed by ribulose-phosphate 3-epimerase: rpe (I597_1367).
5. From the product of step 3: D-Ribulose 5-phosphate <=> D-Ribose 5-phosphate. D-Ribose 5-phosphate <=> D-Ribulose 5-phosphate (R01056, EC 5.3.1.6). Catalysed by ribose 5-phosphate isomerase B: ywlF (I597_0611).
6. D-Ribose 5-phosphate + D-Xylulose 5-phosphate <=> Sedoheptulose 7-phosphate + D-Glyceraldehyde 3-phosphate. Sedoheptulose 7-phosphate + D-Glyceraldehyde 3-phosphate <=> D-Ribose 5-phosphate + D-Xylulose 5-phosphate (R01641, EC 2.2.1.1). Catalysed by transketolase: dxs_2 (I597_1420), tktA (I597_1421).
7. Sedoheptulose 7-phosphate + D-Glyceraldehyde 3-phosphate <=> D-Erythrose 4-phosphate + D-Fructose 6-phosphate (R08575, EC 2.2.1.2). Catalysed by transaldolase: tal (I597_2341).
8. D-Erythrose 4-phosphate + D-Xylulose 5-phosphate <=> D-Fructose 6-phosphate + D-Glyceraldehyde 3-phosphate. D-Fructose 6-phosphate + D-Glyceraldehyde 3-phosphate <=> D-Erythrose 4-phosphate + D-Xylulose 5-phosphate (R01067, EC 2.2.1.1). Catalysed by transketolase: dxs_2, tktA.
9. D-Fructose 6-phosphate <=> alpha-D-Glucose 6-phosphate. alpha-D-Glucose 6-phosphate <=> D-Fructose 6-phosphate (R13199, EC 5.3.1.9). Catalysed by glucose-6-phosphate isomerase: pgi (I597_0347).
10. alpha-D-Glucose 6-phosphate <=> beta-D-Glucose 6-phosphate (R02739, EC 5.3.1.9). Catalysed by glucose-6-phosphate isomerase: pgi.

[Reaction sequence 5]
1. Pyruvate <=> (S)-2-Acetolactate. (S)-2-Acetolactate + CO2 <=> 2 Pyruvate (R00226, EC 2.2.1.6). Catalysed by acetolactate synthase I/II/III large subunit: ilvB (I597_2653); acetolactate synthase I/III small subunit: ilvH (I597_2652).
2. (S)-2-Acetolactate <=> 3-Hydroxy-3-methyl-2-oxobutanoic acid (R05071, EC 1.1.1.86). Catalysed by ketol-acid reductoisomerase: ilvC (I597_2651).
3. 3-Hydroxy-3-methyl-2-oxobutanoic acid => (R)-2,3-Dihydroxy-3-methylbutanoate. (R)-2,3-Dihydroxy-3-methylbutanoate + NADP+ <=> 3-Hydroxy-3-methyl-2-oxobutanoic acid + NADPH + H+ (R04440, EC 1.1.1.86). Catalysed by ketol-acid reductoisomerase: ilvC.
- Alternative to steps 2-3: (S)-2-Acetolactate => (R)-2,3-Dihydroxy-3-methylbutanoate. (R)-2,3-Dihydroxy-3-methylbutanoate + NADP+ <=> (S)-2-Acetolactate + NADPH + H+ (R04439, EC 1.1.1.86). Catalysed by ketol-acid reductoisomerase: ilvC.
4. (R)-2,3-Dihydroxy-3-methylbutanoate <=> 3-Methyl-2-oxobutanoic acid. (R)-2,3-Dihydroxy-3-methylbutanoate <=> 3-Methyl-2-oxobutanoic acid + H2O (R04441, EC 4.2.1.9). Catalysed by dihydroxy-acid dehydratase: ilvD (I597_2654).
5. 3-Methyl-2-oxobutanoic acid <=> L-Valine. L-Valine + 2-Oxoglutarate <=> 3-Methyl-2-oxobutanoic acid + L-Glutamate (R01214, EC 2.6.1.42). Catalysed by branched-chain amino acid aminotransferase: ilvE (I597_0190), ilvK (I597_1120), dat (I597_2641).
6. New starting compound: 2-Oxobutanoate <=> (S)-2-Aceto-2-hydroxybutanoate. Pyruvate + 2-Oxobutanoate <=> (S)-2-Aceto-2-hydroxybutanoate + CO2 (R08648, EC 2.2.1.6). Catalysed by acetolactate synthase I/II/III large subunit: ilvB; acetolactate synthase I/III small subunit: ilvH.
7. (S)-2-Aceto-2-hydroxybutanoate <=> (R)-3-Hydroxy-3-methyl-2-oxopentanoate (R05069, EC 1.1.1.86). Catalysed by ketol-acid reductoisomerase: ilvC.
8. (R)-3-Hydroxy-3-methyl-2-oxopentanoate => (R)-2,3-Dihydroxy-3-methylpentanoate. (R)-2,3-Dihydroxy-3-methylpentanoate + NADP+ <=> (R)-3-Hydroxy-3-methyl-2-oxopentanoate + NADPH + H+ (R05068, EC 1.1.1.86). Catalysed by ketol-acid reductoisomerase: ilvC.
9. (R)-2,3-Dihydroxy-3-methylpentanoate <=> (S)-3-Methyl-2-oxopentanoic acid. (R)-2,3-Dihydroxy-3-methylpentanoate <=> (S)-3-Methyl-2-oxopentanoic acid + H2O (R05070, EC 4.2.1.9). Catalysed by dihydroxy-acid dehydratase: ilvD.
10. (S)-3-Methyl-2-oxopentanoic acid <=> L-Isoleucine. L-Isoleucine + 2-Oxoglutarate <=> (S)-3-Methyl-2-oxopentanoic acid + L-Glutamate (R02199, EC 2.6.1.42). Catalysed by branched-chain amino acid aminotransferase: ilvE, ilvK, dat.

[Reaction sequence 6]
1. 5-Phospho-alpha-D-ribose 1-diphosphate <=> 1-(5-Phospho-D-ribosyl)-ATP. 1-(5-Phospho-D-ribosyl)-ATP + Diphosphate <=> ATP + 5-Phospho-alpha-D-ribose 1-diphosphate (R01071, EC 2.4.2.17). Catalysed by ATP phosphoribosyltransferase: hisG (I597_1994).
2. 1-(5-Phospho-D-ribosyl)-ATP <=> Phosphoribosyl-AMP. 1-(5-Phospho-D-ribosyl)-ATP + H2O <=> Phosphoribosyl-AMP + Diphosphate (R04035, EC 3.6.1.31). Catalysed by phosphoribosyl-AMP cyclohydrolase / phosphoribosyl-ATP pyrophosphohydrolase: hisE (I597_2302).
3. Phosphoribosyl-AMP <=> 5-(5-Phospho-D-ribosylaminoformimino)-1-(5-phosphoribosyl)-imidazole-4-carboxamide. Phosphoribosyl-AMP + H2O <=> 5-(5-Phospho-D-ribosylaminoformimino)-1-(5-phosphoribosyl)-imidazole-4-carboxamide (R04037, EC 3.5.4.19). Catalysed by phosphoribosyl-AMP cyclohydrolase / phosphoribosyl-ATP pyrophosphohydrolase: hisE.
4. 5-(5-Phospho-D-ribosylaminoformimino)-1-(5-phosphoribosyl)-imidazole-4-carboxamide <=> N-(5'-Phospho-D-1'-ribulosylformimino)-5-amino-1-(5''-phospho-D-ribosyl)-4-imidazolecarboxamide (R04640, EC 5.3.1.16). Catalysed by phosphoribosylformimino-5-aminoimidazole carboxamide ribotide isomerase: hisA (I597_1999).
5. N-(5'-Phospho-D-1'-ribulosylformimino)-5-amino-1-(5''-phospho-D-ribosyl)-4-imidazolecarboxamide <=> D-erythro-1-(Imidazol-4-yl)glycerol 3-phosphate. N-(5'-Phospho-D-1'-ribulosylformimino)-5-amino-1-(5''-phospho-D-ribosyl)-4-imidazolecarboxamide + L-Glutamine <=> D-erythro-1-(Imidazol-4-yl)glycerol 3-phosphate + 1-(5'-Phosphoribosyl)-5-amino-4-imidazolecarboxamide + L-Glutamate (R04558, EC 4.3.2.10). Catalysed by imidazole glycerol-phosphate synthase subunit HisF: hisF (I597_2303); imidazole glycerol-phosphate synthase subunit HisH: hisH (I597_1998).
6. D-erythro-1-(Imidazol-4-yl)glycerol 3-phosphate <=> 3-(Imidazol-4-yl)-2-oxopropyl phosphate. D-erythro-1-(Imidazol-4-yl)glycerol 3-phosphate <=> 3-(Imidazol-4-yl)-2-oxopropyl phosphate + H2O (R03457, EC 4.2.1.19). Catalysed by imidazoleglycerol-phosphate dehydratase / histidinol-phosphatase: hisB (I597_1997).
7. 3-(Imidazol-4-yl)-2-oxopropyl phosphate <=> L-Histidinol phosphate. L-Histidinol phosphate + 2-Oxoglutarate <=> 3-(Imidazol-4-yl)-2-oxopropyl phosphate + L-Glutamate (R03243, EC 2.6.1.9). Catalysed by histidinol-phosphate aminotransferase: hisC (I597_1996).
8. L-Histidinol phosphate <=> L-Histidinol. L-Histidinol phosphate + H2O <=> L-Histidinol + Orthophosphate (R03013, EC 3.1.3.15). Catalysed by imidazoleglycerol-phosphate dehydratase / histidinol-phosphatase: hisB.
9. L-Histidinol <=> L-Histidinal. L-Histidinol + NAD+ <=> L-Histidinal + NADH + H+ (R03012, EC 1.1.1.23). Catalysed by histidinol dehydrogenase: hisD (I597_1995).
10. L-Histidinal <=> L-Histidine. L-Histidinal + H2O + NAD+ <=> L-Histidine + NADH + H+ (R01163, EC 1.1.1.23). Catalysed by histidinol dehydrogenase: hisD.

[Reaction sequence 7]
1. alpha-D-Glucose <=> alpha-D-Glucose 6-phosphate. Polyphosphate + alpha-D-Glucose <=> Polyphosphate + alpha-D-Glucose 6-phosphate (R02189, EC 2.7.1.63). Catalysed by polyphosphate glucokinase: ppgK (I597_2307).
2. alpha-D-Glucose 6-phosphate <=> D-Fructose 6-phosphate. Reaction R13199 (pgi), as in step 9 of reaction sequence 4.
3. D-Fructose 6-phosphate <=> D-Fructose 1,6-bisphosphate. ATP + D-Fructose 6-phosphate <=> ADP + D-Fructose 1,6-bisphosphate (R00756, EC 2.7.1.11). Catalysed by 6-phosphofructokinase 1: pfkA (I597_2253).
4. D-Fructose 1,6-bisphosphate <=> Glycerone phosphate + D-Glyceraldehyde 3-phosphate (R01068, EC 4.1.2.13). Catalysed by fructose-bisphosphate aldolase, class II: fbaA (I597_2809).
5. Glycerone phosphate <=> D-Glyceraldehyde 3-phosphate. D-Glyceraldehyde 3-phosphate <=> Glycerone phosphate (R01015, EC 5.3.1.1). Catalysed by triosephosphate isomerase (TIM): tpiA (I597_1545).
6. D-Glyceraldehyde 3-phosphate <=> 3-Phospho-D-glyceroyl phosphate. D-Glyceraldehyde 3-phosphate + Orthophosphate + NAD+ <=> 3-Phospho-D-glyceroyl phosphate + NADH + H+ (R01061, EC 1.2.1.12). Catalysed by glyceraldehyde 3-phosphate dehydrogenase (phosphorylating): gapA (I597_2252), gap (I597_2526), gap1 (I597_2884).
7. 3-Phospho-D-glyceroyl phosphate <=> 3-Phospho-D-glycerate. ATP + 3-Phospho-D-glycerate <=> ADP + 3-Phospho-D-glyceroyl phosphate (R01512, EC 2.7.2.3). Catalysed by phosphoglycerate kinase: pgk (I597_0632).
8. 3-Phospho-D-glycerate <=> 2-Phospho-D-glycerate. 2-Phospho-D-glycerate <=> 3-Phospho-D-glycerate (R01518, EC 5.4.2.12). Catalysed by 2,3-bisphosphoglycerate-independent phosphoglycerate mutase: gpmI (I597_0192).
9. 2-Phospho-D-glycerate <=> Phosphoenolpyruvate. 2-Phospho-D-glycerate <=> Phosphoenolpyruvate + H2O (R00658, EC 4.2.1.11). Catalysed by enolase 1/2/3: eno (I597_1292).
10. Phosphoenolpyruvate <=> Pyruvate. ATP + Pyruvate <=> ADP + Phosphoenolpyruvate (R00200, EC 2.7.1.40). Catalysed by pyruvate kinase: pyk (I597_0571).

[Reaction sequence 8]
1. L-Glutamate <=> L-Glutamyl-tRNA(Glu). tRNA(Glu) + L-Glutamate + ATP <=> L-Glutamyl-tRNA(Glu) + Diphosphate + AMP (R05578, EC 6.1.1.17). Catalysed by glutamyl-tRNA synthetase: gltX (I597_0624).
2. L-Glutamyl-tRNA(Glu) <=> (S)-4-Amino-5-oxopentanoate. L-Glutamyl-tRNA(Glu) + NADPH + H+ <=> (S)-4-Amino-5-oxopentanoate + tRNA(Glu) + NADP+ (R04109, EC 1.2.1.70). Catalysed by glutamyl-tRNA reductase: hemA (I597_0519).
3. (S)-4-Amino-5-oxopentanoate <=> 5-Aminolevulinate. 5-Aminolevulinate <=> (S)-4-Amino-5-oxopentanoate (R02272, EC 5.4.3.8). Catalysed by glutamate-1-semialdehyde 2,1-aminomutase: hemL (I597_1127).
4. 5-Aminolevulinate <=> Porphobilinogen. 2 5-Aminolevulinate <=> Porphobilinogen + 2 H2O (R00036, EC 4.2.1.24). Catalysed by porphobilinogen synthase: hemB (I597_0528).
5. Porphobilinogen <=> Hydroxymethylbilane. 4 Porphobilinogen + H2O <=> Hydroxymethylbilane + 4 Ammonia (R00084, EC 2.5.1.61). Catalysed by hydroxymethylbilane synthase: hemC (I597_0520).
6. Hydroxymethylbilane <=> Uroporphyrinogen III. Hydroxymethylbilane <=> Uroporphyrinogen III + H2O (R03165, EC 4.2.1.75). Catalysed by uroporphyrinogen-III synthase: I597_0521, I597_0946.
7. Uroporphyrinogen III <=> Coproporphyrinogen III. Uroporphyrinogen III <=> Coproporphyrinogen III + 4 CO2 (R03197, EC 4.1.1.37). Catalysed by uroporphyrinogen decarboxylase: hemE (I597_0522).
8. Coproporphyrinogen III <=> Protoporphyrinogen IX. Coproporphyrinogen III + Oxygen <=> Protoporphyrinogen IX + 2 CO2 + 2 H2O (R03220, EC 1.3.3.3). Catalysed by coproporphyrinogen III oxidase: hemF (I597_0526).
9. Protoporphyrinogen IX <=> Protoporphyrin. Protoporphyrinogen IX + 3 Acceptor <=> Protoporphyrin + 3 Reduced acceptor (R12605, EC 1.3.99.-). Catalysed by protoporphyrinogen IX oxidase: I597_0513.
10. Protoporphyrin <=> Heme. Protoporphyrin + Fe2+ <=> Heme + 2 H+ (R00310, EC 4.98.1.1). Catalysed by protoporphyrin/coproporphyrin ferrochelatase: hemH (I597_0517).

[Reaction sequence 9]
1. L-Aspartate <=> 4-Phospho-L-aspartate. ATP + L-Aspartate <=> ADP + 4-Phospho-L-aspartate (R00480, EC 2.7.2.4). Catalysed by aspartate kinase: lysC_1 (I597_0445), lysC_2 (I597_0999); bifunctional aspartokinase / homoserine dehydrogenase 1: thrA_2 (I597_2326).
2. 4-Phospho-L-aspartate <=> L-Aspartate 4-semialdehyde. L-Aspartate 4-semialdehyde + Orthophosphate + NADP+ <=> 4-Phospho-L-aspartate + NADPH + H+ (R02291, EC 1.2.1.11). Catalysed by aspartate-semialdehyde dehydrogenase: asd (I597_0768).
3. L-Aspartate 4-semialdehyde <=> (2S,4S)-4-Hydroxy-2,3,4,5-tetrahydrodipicolinate. L-Aspartate 4-semialdehyde + Pyruvate <=> (2S,4S)-4-Hydroxy-2,3,4,5-tetrahydrodipicolinate + H2O (R10147, EC 4.3.3.7). Catalysed by 4-hydroxy-tetrahydrodipicolinate synthase: dapA_2 (I597_2750).

This pathway is Metabolic pathways - Dokdonia donghaensis.
KEGG pathway ddo01100
Class: Pathway map
